Ubiquinone and other terpenoid-quinone biosynthesis in an organism or community that the file does not name
Subsystem of reconstructor (mishakula-group/BioEMMA_article), a genome-scale metabolic model of an organism or community that the file does not name. It holds 31 reactions and 41 genes.
The model file names no subsystems; reactions are grouped by the subsystem or pathway that their identifiers have in BiGG, VMH, KEGG or MetaCyc, so a group may be only a fragment of its pathway.

1. Menf, EC 5.4.4.2, 5.4.99.6
   Chorismate ⇌ Isochorismate  (cytosol)
   Genes: eco:b0593 or obt:OPIT5_19020 or eco:b2265

2. Sephchc Synthase, EC 2.2.1.9
   2-Oxoglutarate + H+ + Isochorismate → CO2 + 2-Succinyl-5-enolpyruvyl-6-hydroxy-3-cyclohexene-1-carboxylate  (cytosol)
   Genes: eco:b2264

3. 5-Enolpyruvoyl-6-Hydroxy-2-Succinylcyclohex-3-Ene-1-Carboxylate Pyruvate-Lyase [(1R,6R)-6-Hydroxy-2-Succinylcyclohexa-2,4-Diene-1-Carboxylate-Forming], EC 4.2.99.20
   2-Succinyl-5-enolpyruvyl-6-hydroxy-3-cyclohexene-1-carboxylate → Pyruvate + SHCHC  (cytosol)
   Genes: eco:b2263

4. (1R,6R)-6-hydroxy-2-succinylcyclohexa-2,4-diene-1-carboxylate hydrolyase (2-succinylbenzoate-forming), EC 4.2.1.113
   SHCHC → Succinylbenzoate + H2O  (cytosol)
   Genes: eco:b2261 or lrr:N134_00270

5. O-Succinylbenzoate:CoA ligase (AMP-forming), EC 6.2.1.26
   ATP + CoA + Succinylbenzoate → PPi + AMP + H+ + Succinylbenzoyl-CoA  (cytosol)
   Genes: eco:b2260

6. Naphthoate Synthase, EC 4.1.3.36
   Succinylbenzoyl-CoA + H+ ⇌ 1,4-Dihydroxy-2-naphthoyl-CoA + H2O  (cytosol)
   Genes: eco:b2262

7. 1,4-dihydroxy-2-naphthoyl-CoA hydrolase, EC 3.1.2.28
   H2O + 1,4-Dihydroxy-2-naphthoyl-CoA → 1-4-Dihydroxy-2-naphthoate + CoA + H+  (cytosol)
   Genes: amq:AMETH_6201 or eco:b1686 or lbq:CKQ53_17125

8. rxn04673, EC 2.5.1.-
   1-4-Dihydroxy-2-naphthoate + Phytyl diphosphate → CO2 + PPi + 2 H+ + Demethylphylloquinone  (cytosol)
   Genes: eco:b3930

9. rxn04674, EC 2.1.1.163
   Demethylphylloquinone + S-Adenosyl-L-methionine → Vitamin K1 + S-Adenosyl-homocysteine + H+  (cytosol)
   Genes: eco:b3833 or hwc:Hqrw_1206 or cpb:Cphamn1_0465

10. R08774, EC 2.1.1.201
   2-Polyprenyl-6-methoxy-1,4-benzoquinone + S-Adenosyl-L-methionine ⇌ S-Adenosyl-homocysteine + H+ + 2-Polyprenyl-3-methyl-6-methoxy-1,4-benzoquinone  (cytosol)
   Genes: eco:b3833 or hwc:Hqrw_1206 or cpb:Cphamn1_0465

11. S-Adenosyl-L-Methione:Demethylmenaquinone Methyltransferase, EC 2.1.1.163
   2dmmq7 + S-Adenosyl-L-methionine ⇌ S-Adenosyl-homocysteine + H+ + mql7  (cytosol)
   Genes: eco:b3833 or hwc:Hqrw_1206 or cpb:Cphamn1_0465

12. S-adenosyl-L-methione:demethylmenaquinol methyltransferase, EC 2.1.1.163
   Demethylmenaquinol + S-Adenosyl-L-methionine ⇌ S-Adenosyl-homocysteine + H+ + Menaquinol  (cytosol)
   Genes: eco:b3833 or hwc:Hqrw_1206 or cpb:Cphamn1_0465

13. R05614, EC 2.1.1.64
   S-Adenosyl-L-methionine + 2-Octaprenyl-3-methyl-5-hydroxy-6-methoxy-1,4-benzoquinone ⇌ Ubiquinone-8 + S-Adenosyl-homocysteine + 3 H+  (cytosol)
   Genes: cste:H3L98_03040 or eco:b2232 or pspg:AK823_00775 or sphm:G432_17560

14. S-Adenosyl-L-Methionine:3-(All-Trans-Octaprenyl)Benzene-1,2-Diol 2-O-Methyltransferase, EC 2.1.1.222
   S-Adenosyl-L-methionine + 2-Octaprenyl-6-hydroxyphenol ⇌ 2-Octaprenyl-6-methoxyphenol + S-Adenosyl-homocysteine + H+  (cytosol)
   Genes: cste:H3L98_03040 or eco:b2232 or pspg:AK823_00775 or sphm:G432_17560

15. S-Adenosyl-L-Methionine:3-Polyprenylcatechol 1-O-Methyltransferase;, EC 2.1.1.-, 2.1.1.222
   S-Adenosyl-L-methionine + 3-Polyprenylcatechol ⇌ 2-Polyprenyl-6-methoxyphenol + S-Adenosyl-homocysteine + H+  (cytosol)
   Genes: cste:H3L98_03040 or eco:b2232 or pspg:AK823_00775 or sphm:G432_17560

16. R08781, EC 2.1.1.114, 2.1.1.64
   S-Adenosyl-L-methionine + 2-Polyprenyl-3-methyl-5-hydroxy-6-methoxy-1,4-benzoquinone ⇌ S-Adenosyl-homocysteine + Q  (cytosol)
   Genes: cste:H3L98_03040 or eco:b2232 or pspg:AK823_00775 or sphm:G432_17560

17. R08773, EC 1.14.13.-
   O2 + 2-Polyprenyl-6-methoxyphenol ⇌ H2O + 2-Polyprenyl-6-methoxy-1,4-benzoquinone  (cytosol)
   Genes: eco:b2907

18. Nadh:Menaquinone Oxidoreductase, EC 1.6.5.2
   mql7 + NADH + H+ ⇌ Menaquinol + NAD  (cytosol)
   Genes: cvi:CV_0290 or eco:b1004 or ncn:BZZ01_16035 or dat:HRM2_16600 or eko:EKO11_2936 or esj:SJ05684_b55300 or eco:b4211 or dgi:Desgi_2643

19. R08775, EC 1.14.13.-
   2-Polyprenyl-3-methyl-6-methoxy-1,4-benzoquinone + NADPH + O2 ⇌ 2-Polyprenyl-3-methyl-5-hydroxy-6-methoxy-1,4-benzoquinone + H2O + NADP  (cytosol)
   Genes: eco:b0662

20. 4-hydroxy-3-polyprenylbenzoate carboxy-lyase, EC 4.1.1.-
   2-Polyprenylphenol + CO2 ⇌ 4-Hydroxy-3-polyprenylbenzoate + H+  (cytosol)
   Genes: eco:b3843 or eco:b2311

21. Polyisopentenylpyrolinate:4-hydroxybenzoate nonaprenyltransferase, EC 2.5.1.-, 2.5.1.39
   Polyprenyl diphosphate + 4-Hydroxybenzoate ⇌ PPi + H+ + 4-Hydroxy-3-polyprenylbenzoate  (cytosol)
   Genes: eco:b4040

22. rxn03394, EC 1.14.13.-
   2-Octaprenylphenol + NADPH + O2 + H+ → 2-Octaprenyl-6-hydroxyphenol + H2O + NADP  (cytosol)
   Genes: eco:b2906

23. 2-polyprenylphenol,NADPH:oxygen oxidoreductase (6-hydroxylating)
   NADPH + O2 + H+ + 2-Polyprenylphenol ⇌ 3-Polyprenylcatechol + H2O + NADP  (cytosol)
   Genes: eco:b2906

24. rxn03397_c, EC 2.1.1.201
   2-Octaprenyl-6-methoxy-1,4-benzoquinone + S-Adenosyl-L-methionine → S-Adenosyl-homocysteine + H+ + 2-Octaprenyl-3-methyl-6-methoxy-1,4-benzoquinone  (cytosol)
   Genes: eco:b3833 or hwc:Hqrw_1206 or cpb:Cphamn1_0465

25. 2-Octaprenyl-3-Methyl-6-Methoxy-1,4-Benzoquinone ,Nadph2:Oxygen Oxidoreductase, EC 1.14.13.-
   2-Octaprenyl-3-methyl-6-methoxy-1,4-benzoquinone + NADPH + O2 + 3 H+ → 2-Octaprenyl-3-methyl-5-hydroxy-6-methoxy-1,4-benzoquinone + H2O + NADP  (cytosol)
   Genes: eco:b0662

26. 4-Hydroxybenzoyl-CoA hydrolase, EC 3.1.2.23
   4-Hydroxybenzoyl-CoA + H2O → 4-Hydroxybenzoate + CoA + H+  (cytosol)
   Genes: maq:Maqu_1703 or pfl:PFL_4762

27. All-Trans-Octaprenyl-Diphosphate:4-Hydroxybenzoate 3-Octaprenyltransferase, EC 2.5.1.-, 2.5.1.39
   Farnesylfarnesylgeraniol + 4-Hydroxybenzoate → 3-Octaprenyl-4-hydroxybenzoate + PPi + H+  (cytosol)
   Genes: eco:b4040

28. RXN-2562, EC 2.1.1.95
   delta-Tocopherol + S-Adenosyl-L-methionine → beta-Tocopherol + S-Adenosyl-homocysteine + H+  (cytosol)
   Genes: sphb:EP837_02656

29. S-adenosyl-L-methionine:gamma-tocopherol 5-O-methyltransferase, EC 2.1.1.95
   gamma-Tocopherol + S-Adenosyl-L-methionine → Vitamin E + S-Adenosyl-homocysteine + H+  (cytosol)
   Genes: sphb:EP837_02656

30. Tyrosine Transaminase, EC 2.6.1.1, 2.6.1.5, 2.6.1.57
   L-Tyrosine + 2-Oxoglutarate ⇌ p-hydroxyphenylpyruvate + L-Glutamate  (cytosol)
   Genes: eco:b4054 or eco:b2021 or eco:b0928

31. chorismate pyruvate-lyase (4-hydroxybenzoate-forming), EC 4.1.3.40
   Chorismate → Pyruvate + 4-Hydroxybenzoate  (cytosol)
   Genes: eco:b4039